Starch and sucrose metabolism in Spirochaeta thermophila (strain ATCC 700085 / DSM 6578 / Z-1203)
Subsystem of Path2Models BMID000000142131, a genome-scale metabolic model of Spirochaeta thermophila (strain ATCC 700085 / DSM 6578 / Z-1203). It holds 24 reactions and 25 genes.
The model assigns no subsystems; reactions are grouped by the KEGG pathway of their KEGG reaction, so a group may be only a fragment of its pathway. Arrows are two-way because the pipeline did not curate directions.

reaction | equation | compartment | EC | gene rule | PMID
MNXR35757_i: alpha-D-Glucose 6-phosphate ketol-isomerase | beta-D-fructofuranose 6-phosphate(2-) ⇌ alpha-D-glucose 6-phosphate(2-) | intracellular | 5.3.1.9 | Spith_2057 | -
MNXR34277_i: alpha-D-Glucose 1-phosphate 1,6-phosphomutase | alpha-D-glucose 6-phosphate(2-) ⇌ alpha-D-glucose 1-phosphate(2-) | intracellular | 5.4.2.10, 5.4.2.2, 5.4.2.5, 5.4.2.6, 5.4.2.8 | Spith_1237 | -
MNXR37123_i: UTP:alpha-D-glucose-1-phosphate uridylyltransferase | H(+) + diphosphate(3-) + UDP-D-glucose(2-) ⇌ H(+) + UTP (3-) + alpha-D-glucose 1-phosphate(2-) | intracellular | 2.7.7.9 | Spith_0089 | -
MNXR33815_i: ATP:alpha-D-glucose-1-phosphate adenylyltransferase | H(+) + ATP + alpha-D-glucose 1-phosphate(2-) ⇌ diphosphate(3-) + ADP-D-glucose | intracellular | 2.7.7.27 | Spith_1410 | -
MNXR59368_i: ADP-glucose:1,4-alpha-D-glucan 4-alpha-D-glucosyltransferase | linear maltodextrin + ADP ⇌ ADP-D-glucose + linear maltodextrin | intracellular | 2.4.1.21 | Spith_1409 | -
MNXR59323_i: 1,4-alpha-D-Glucan:orthophosphate alpha-D-glucosyltransferase | linear maltodextrin + alpha-D-glucose 1-phosphate(2-) ⇌ starch + phosphate | intracellular | 2.4.1.1 | Spith_0787 | -
MNXR14893_i: 1,4-alpha-D-Glucan glucohydrolase | starch + H2O ⇌ starch + alpha-D-glucose | intracellular | 3.2.1.10, 3.2.1.3 | Spith_0720 | -
MNXR14890_i: ATP:alpha-D-glucose 6-phosphotransferase | H(+) + alpha-D-glucose 6-phosphate(2-) + ADP ⇌ ATP + alpha-D-glucose | intracellular | 2.7.1.1, 2.7.1.2 | Spith_0651 | -
MNXR11052_i: sucrose alpha-glucohydrolase | sucrose + H2O ⇌ beta-D-fructofuranose + alpha-D-glucose | intracellular | 3.2.1.20, 3.2.1.21, 3.2.1.22, 3.2.1.26, 3.2.1.48 | Spith_1044 | -
MNXR59493_i: D-Glucoside glucohydrolase | H2O + D-glucoside ⇌ a primary alcohol + alpha-D-glucose | intracellular | 3.2.1.21 | Spith_0366 or Spith_0766 or Spith_0770 or Spith_1531 or Spith_1795 or Spith_2148 | -
MNXR14508_i: maltose glucohydrolase | maltose + H2O ⇌ 2 alpha-D-glucose | intracellular | 3.2.1.20 | Spith_1044 | -
MNXR58100_i: Isomaltose 6-alpha-D-glucanohydrolase | H2O + isomaltose ⇌ D-glucopyranose + alpha-D-glucose | intracellular | 3.2.1.10, 3.2.1.21 | Spith_0720 | -
MNXR14892_i: alpha-D-Glucose 6-phosphate phosphohydrolase | H2O + alpha-D-glucose 6-phosphate(2-) ⇌ phosphate + alpha-D-glucose | intracellular | 3.1.3.9 | Spith_0651 | -
MNXR14845_i: Maltose:phosphate 1-beta-D-glucosyltransferase | maltose + phosphate ⇌ D-glucopyranose + beta-D-glucose 1-phosphate(2-) | intracellular | 2.4.1.8 | Spith_1566 | -
MNXR6562_i: beta-D-Glucose 1-phosphate 1,6-phosphomutase | beta-D-glucose 1-phosphate(2-) ⇌ beta-D-glucose 6-phosphate(2-) | intracellular | 5.4.2.6 | Spith_1564 | -
MNXR59801_i: 1,4-alpha-D-Glucan:1,4-alpha-D-glucan 4-alpha-D-glycosyltransferase | maltose ⇌ D-glucopyranose + linear maltodextrin | intracellular | 2.4.1.25 | Spith_1044 | -
MNXR35952_i: ATP:D-fructose 6-phosphotransferase | H(+) + ADP + beta-D-fructofuranose 6-phosphate(2-) ⇌ beta-D-fructofuranose + ATP | intracellular | 2.7.1.1, 2.7.1.4 | Spith_0421 or Spith_0479 | -
MNXR34806_i: sucrose:phosphate alpha-D-glucosyltransferase | sucrose + phosphate ⇌ beta-D-fructofuranose + alpha-D-glucose 1-phosphate(2-) | intracellular | 2.4.1.7 | Spith_0877 | -
MNXR24865_i: UDP-glucose:NAD+ 6-oxidoreductase | H2O + UDP-D-glucose(2-) + 2 NAD(+) ⇌ 3 H(+) + 2 NADH(2-) + UDP-alpha-D-glucuronate(3-) | intracellular | 1.1.1.22 | Spith_0011 | -
MNXR5459_i: UDP-glucuronate 4-epimerase | UDP-alpha-D-galacturonate ⇌ UDP-alpha-D-glucuronate(3-) | intracellular | 5.1.3.6 | Spith_0050 | -
MNXR35780_i: 1,4-beta-D-Glucan glucohydrolase | H2O + Cellulose ⇌ beta-D-glucose + Cellulose | intracellular | 3.2.1.21 | Spith_0366 or Spith_0766 or Spith_0770 or Spith_1531 or Spith_1795 or Spith_2148 | -
MNXR14507_i: cellobiose glucohydrolase | H2O + cellobiose ⇌ 2 beta-D-glucose | intracellular | 3.2.1.21 | Spith_0366 or Spith_0766 or Spith_0770 or Spith_1531 or Spith_1795 or Spith_2148 | -
MNXR35779_i: 1,4-(1,3;1,4)-beta-D-Glucan 4-glucanohydrolase | H2O + Cellulose ⇌ cellobiose + Cellulose | intracellular | 3.2.1.4, 3.2.1.91 | Spith_0779 or Spith_2109 | -
MNXR14817_i: D-xylose xylohydrolase | H2O + 1,4-beta-D-Xylan ⇌ D-xylose + 1,4-beta-D-Xylan | intracellular | 3.2.1.37 | Spith_1893 | -

Genes: Spith_2057, Spith_1237, Spith_0651, Spith_0089, Spith_0011, Spith_0421, Spith_0479, Spith_0366, Spith_0766, Spith_0770, Spith_1531, Spith_1795, Spith_2148, Spith_1893, Spith_1044, Spith_0779, Spith_2109, Spith_0050, Spith_1410, Spith_1564, Spith_1566, Spith_0787, Spith_1409, Spith_0877, Spith_0720